A KEGG organism pathway
Organism: Rhodoferax koreensis (Prokaryotes > Bacteria > Betaproteobacteria > Rhodoferax) (part 3 of 3)
The steps and any description are KEGG's general ones. This genome's genes are matched to them by orthology.

[Further reactions]
- L-Threonine <=> Glycine. L-Threonine <=> Glycine + Acetaldehyde (R00751, EC 4.1.2.48). Catalysed by threonine aldolase: RD110_03865.
- L-Homoserine <=> L-Aspartate 4-semialdehyde. L-Homoserine + NAD+ <=> L-Aspartate 4-semialdehyde + NADH + H+ (R01773, EC 1.1.1.3). Catalysed by homoserine dehydrogenase: RD110_07260.
- L-Homoserine <=> L-Aspartate 4-semialdehyde. L-Homoserine + NADP+ <=> L-Aspartate 4-semialdehyde + NADPH + H+ (R01775, EC 1.1.1.3). Catalysed by homoserine dehydrogenase: RD110_07260.
- L-Homoserine <=> O-Succinyl-L-homoserine. Succinyl-CoA + L-Homoserine <=> CoA + O-Succinyl-L-homoserine (R01777, EC 2.3.1.46). Catalysed by homoserine O-acetyltransferase/O-succinyltransferase: RD110_14970, RD110_26700.
- Pectate <=> 4-(4-Deoxy-alpha-D-gluc-4-enuronosyl)-D-galacturonate. Pectate <=> 4-(4-Deoxy-alpha-D-gluc-4-enuronosyl)-D-galacturonate + Pectate (R02361, EC 4.2.2.2). Catalysed by pectate lyase: RD110_11905.
- 4-(4-Deoxy-alpha-D-gluc-4-enuronosyl)-D-galacturonate <=> 5-Dehydro-4-deoxy-D-glucuronate. 4-(4-Deoxy-alpha-D-gluc-4-enuronosyl)-D-galacturonate <=> 2 5-Dehydro-4-deoxy-D-glucuronate (R04382, EC 4.2.2.6). Catalysed by oligogalacturonide lyase: RD110_11900.
- 2-Dehydro-3-deoxy-L-rhamnonate <=> 2,4-Diketo-3-deoxy-L-fuconate. 2-Dehydro-3-deoxy-L-rhamnonate + NAD+ <=> 2,4-Diketo-3-deoxy-L-fuconate + NADH + H+ (R11339, EC 1.1.1.401). Catalysed by 2-dehydro-3-deoxy-L-rhamnonate dehydrogenase (NAD+): RD110_04410, RD110_09810, RD110_13105, RD110_25030.
- 2,4-Diketo-3-deoxy-L-fuconate <=> (S)-Lactate. 2,4-Diketo-3-deoxy-L-fuconate + H2O <=> (S)-Lactate + Pyruvate (R10691, EC 3.7.1.26). Catalysed by 2,4-didehydro-3-deoxy-L-rhamnonate hydrolase: RD110_04415.
- D-Mannonate <=> D-Fructuronate. D-Mannonate + NAD+ <=> D-Fructuronate + NADH + H+ (R02454, EC 1.1.1.57). Catalysed by fructuronate reductase: RD110_13245, RD110_21150.
- epsilon-Caprolactone <=> 6-Hydroxyhexanoic acid. epsilon-Caprolactone + H2O <=> 6-Hydroxyhexanoic acid (R03751, EC 3.1.1.17). Catalysed by gluconolactonase: RD110_01595, RD110_07710, RD110_13800, RD110_22610.
- N-Succinyl-LL-2,6-diaminoheptanedioate <=> LL-2,6-Diaminoheptanedioate. N-Succinyl-LL-2,6-diaminoheptanedioate + H2O <=> Succinate + LL-2,6-Diaminoheptanedioate (R02734, EC 3.5.1.18). Catalysed by succinyl-diaminopimelate desuccinylase: RD110_15005, RD110_16710.
- LL-2,6-Diaminoheptanedioate <=> meso-2,6-Diaminoheptanedioate (R02735, EC 5.1.1.7). Catalysed by diaminopimelate epimerase: RD110_24135.
- meso-2,6-Diaminoheptanedioate <=> L-Lysine. meso-2,6-Diaminoheptanedioate <=> L-Lysine + CO2 (R00451, EC 4.1.1.20). Catalysed by diaminopimelate decarboxylase: RD110_20720, RD110_21525.
- Vanillate <=> 3,4-Dihydroxybenzoate. Vanillate + Oxygen + NADH + H+ <=> 3,4-Dihydroxybenzoate + NAD+ + H2O + Formaldehyde (R05274, EC 1.14.13.82). Catalysed by vanillate monooxygenase: RD110_11775; vanillate monooxygenase ferredoxin subunit: RD110_11770.
- 2-Carboxy-2,5-dihydro-5-oxofuran-2-acetate <=> 3-Carboxy-cis,cis-muconate (R03307, EC 5.5.1.2). Catalysed by 3-carboxy-cis,cis-muconate cycloisomerase: RD110_22730, RD110_23560.
- 2-Carboxy-2,5-dihydro-5-oxofuran-2-acetate <=> 2-Oxo-2,3-dihydrofuran-5-acetate. 2-Carboxy-2,5-dihydro-5-oxofuran-2-acetate <=> 2-Oxo-2,3-dihydrofuran-5-acetate + CO2 (R03470, EC 4.1.1.44). Catalysed by 4-carboxymuconolactone decarboxylase: RD110_00105, RD110_21840, RD110_24780.
- Geranoyl-CoA <=> 3-(4-Methylpent-3-en-1-yl)pent-2-enedioyl-CoA. ATP + Geranoyl-CoA + HCO3- <=> ADP + Orthophosphate + 3-(4-Methylpent-3-en-1-yl)pent-2-enedioyl-CoA (R03494, EC 6.4.1.5). Catalysed by geranyl-CoA carboxylase alpha subunit: RD110_23140; geranyl-CoA carboxylase beta subunit: RD110_23135.
- 3-Hydroxy-3-(4-methylpent-3-en-1-yl)glutaryl-CoA <=> 7-Methyl-3-oxo-6-octenoyl-CoA. 3-Hydroxy-3-(4-methylpent-3-en-1-yl)glutaryl-CoA <=> 7-Methyl-3-oxo-6-octenoyl-CoA + Acetate (R08090, EC 4.1.3.4). Catalysed by hydroxymethylglutaryl-CoA lyase: RD110_18895, RD110_20585, RD110_23150, RD110_23895, RD110_25345.
- 7-Methyl-3-oxo-6-octenoyl-CoA <=> 5-Methylhex-4-enoyl-CoA + Acetyl-CoA. 7-Methyl-3-oxo-6-octenoyl-CoA + CoA <=> 5-Methylhex-4-enoyl-CoA + Acetyl-CoA (R08091, EC 2.3.1.16). Catalysed by acetyl-CoA acyltransferase: RD110_14110, RD110_26295, RD110_04455, RD110_26450.
- (2E)-5-Methylhexa-2,4-dienoyl-CoA <=> 3-Hydroxy-5-methylhex-4-enoyl-CoA. (2E)-5-Methylhexa-2,4-dienoyl-CoA + H2O <=> 3-Hydroxy-5-methylhex-4-enoyl-CoA (R08093, EC 4.2.1.17). Catalysed by enoyl-CoA hydratase: RD110_21815; 3-hydroxyacyl-CoA dehydrogenase / enoyl-CoA hydratase / 3-hydroxybutyryl-CoA epimerase: RD110_26280; 3-hydroxyacyl-CoA dehydrogenase / enoyl-CoA hydratase / 3-hydroxybutyryl-CoA epimerase / enoyl-CoA isomerase: RD110_26285.
- 3-Hydroxy-5-methylhex-4-enoyl-CoA <=> 5-Methyl-3-oxo-4-hexenoyl-CoA. 3-Hydroxy-5-methylhex-4-enoyl-CoA + NAD+ <=> 5-Methyl-3-oxo-4-hexenoyl-CoA + NADH + H+ (R08094, EC 1.1.1.35). Catalysed by 3-hydroxyacyl-CoA dehydrogenase / enoyl-CoA hydratase / 3-hydroxybutyryl-CoA epimerase: RD110_26280; 3-hydroxyacyl-CoA dehydrogenase / enoyl-CoA hydratase / 3-hydroxybutyryl-CoA epimerase / enoyl-CoA isomerase: RD110_26285.
- 5-Methyl-3-oxo-4-hexenoyl-CoA <=> 3-Methylcrotonyl-CoA. 5-Methyl-3-oxo-4-hexenoyl-CoA + CoA <=> 3-Methylcrotonyl-CoA + Acetyl-CoA (R08095, EC 2.3.1.16). Catalysed by acetyl-CoA acyltransferase: RD110_14110, RD110_26295, RD110_04455, RD110_26450.
- (S)-Mandelate <=> (R)-Mandelate (R03791, EC 5.1.2.2). Catalysed by mandelate racemase: RD110_03300.
- (S)-4-Hydroxymandelate <=> 4-Hydroxyphenylglyoxylate. (S)-4-Hydroxymandelate + Acceptor <=> 4-Hydroxyphenylglyoxylate + Reduced acceptor (R04160, EC 1.1.99.31). Catalysed by (S)-mandelate dehydrogenase: RD110_17475, RD110_22745.
- 4-Hydroxyphenylglyoxylate <=> 4-Hydroxybenzaldehyde. 4-Hydroxyphenylglyoxylate <=> 4-Hydroxybenzaldehyde + CO2 (R02672, EC 4.1.1.7). Catalysed by benzoylformate decarboxylase: RD110_17450.
- (S)-4-Hydroxymandelate <=> (R)-4-Hydroxymandelate (R04161, EC 5.1.2.2). Catalysed by mandelate racemase: RD110_03300.
- 2-Chloromaleylacetate <=> 2-Maleylacetate. 2-Chloromaleylacetate + NADH <=> 2-Maleylacetate + NAD+ + Cl- (R05355, EC 1.3.1.32). Catalysed by maleylacetate reductase: RD110_04420.
- O-Phospho-L-serine <=> 3-Phosphonooxypyruvate. O-Phospho-L-serine + 2-Oxoglutarate <=> 3-Phosphonooxypyruvate + L-Glutamate (R04173, EC 2.6.1.52). Catalysed by phosphoserine aminotransferase: RD110_07825.
- 2,3,4,5-Tetrahydrodipicolinate <=> (2S,4S)-4-Hydroxy-2,3,4,5-tetrahydrodipicolinate. 2,3,4,5-Tetrahydrodipicolinate + NAD+ + H2O <=> (2S,4S)-4-Hydroxy-2,3,4,5-tetrahydrodipicolinate + NADH + H+ (R04198, EC 1.17.1.8). Catalysed by 4-hydroxy-tetrahydrodipicolinate reductase: RD110_02830.
- 2,3,4,5-Tetrahydrodipicolinate <=> (2S,4S)-4-Hydroxy-2,3,4,5-tetrahydrodipicolinate. 2,3,4,5-Tetrahydrodipicolinate + NADP+ + H2O <=> (2S,4S)-4-Hydroxy-2,3,4,5-tetrahydrodipicolinate + NADPH + H+ (R04199, EC 1.17.1.8). Catalysed by 4-hydroxy-tetrahydrodipicolinate reductase: RD110_02830.
- Protoanemonin <=> cis-Acetylacrylate. Protoanemonin + H2O <=> cis-Acetylacrylate (R05510, EC 3.1.1.45). Catalysed by carboxymethylenebutenolidase: RD110_01790, RD110_12745, RD110_20985.
- 2-Hydroxy-2-hydropyrone-4,6-dicarboxylate <=> 2-Pyrone-4,6-dicarboxylate. 2-Hydroxy-2-hydropyrone-4,6-dicarboxylate + NAD+ <=> 2-Pyrone-4,6-dicarboxylate + NADH + H+ (R04278, EC 1.1.1.312). Catalysed by 2-hydroxy-4-carboxymuconate semialdehyde hemiacetal dehydrogenase: RD110_16975.
- 2-Pyrone-4,6-dicarboxylate <=> (1E)-4-Oxobut-1-ene-1,2,4-tricarboxylate. 2-Pyrone-4,6-dicarboxylate + H2O <=> (1E)-4-Oxobut-1-ene-1,2,4-tricarboxylate (R04277, EC 3.1.1.57). Catalysed by 2-pyrone-4,6-dicarboxylate lactonase: RD110_16990, RD110_21830, RD110_24765.
- 2-Hydroxy-2-hydropyrone-4,6-dicarboxylate <=> 2-Pyrone-4,6-dicarboxylate. 2-Hydroxy-2-hydropyrone-4,6-dicarboxylate + NADP+ <=> 2-Pyrone-4,6-dicarboxylate + NADPH + H+ (R04279, EC 1.1.1.312). Catalysed by 2-hydroxy-4-carboxymuconate semialdehyde hemiacetal dehydrogenase: RD110_16975.
- 2-Bromomaleylacetate <=> 2-Maleylacetate. 2-Bromomaleylacetate + NADH + H+ <=> 2-Maleylacetate + NAD+ + Bromide (R07781, EC 1.3.1.32). Catalysed by maleylacetate reductase: RD110_04420.
- 2,3,4,5-Tetrahydrodipicolinate <=> N-Succinyl-2-L-amino-6-oxoheptanedioate. Succinyl-CoA + 2,3,4,5-Tetrahydrodipicolinate + H2O <=> CoA + N-Succinyl-2-L-amino-6-oxoheptanedioate (R04365, EC 2.3.1.117). Catalysed by 2,3,4,5-tetrahydropyridine-2,6-dicarboxylate N-succinyltransferase: RD110_14995.
- N-Succinyl-LL-2,6-diaminoheptanedioate <=> N-Succinyl-2-L-amino-6-oxoheptanedioate. N-Succinyl-LL-2,6-diaminoheptanedioate + 2-Oxoglutarate <=> N-Succinyl-2-L-amino-6-oxoheptanedioate + L-Glutamate (R04475, EC 2.6.1.17). Catalysed by acetylornithine/N-succinyldiaminopimelate aminotransferase: RD110_21435; N-succinyldiaminopimelate aminotransferase: RD110_14990.
- 4-Carboxy-4-hydroxy-2-oxoadipate <=> (1E,3E)-4-Hydroxybuta-1,3-diene-1,2,4-tricarboxylate. 4-Carboxy-4-hydroxy-2-oxoadipate <=> (1E)-4-Oxobut-1-ene-1,2,4-tricarboxylate + H2O (R04478, EC 4.2.1.83). Catalysed by 4-oxalmesaconate hydratase: RD110_17000.
- cis-4-Carboxymethylenebut-2-en-4-olide <=> 2-Maleylacetate. cis-4-Carboxymethylenebut-2-en-4-olide + H2O <=> 2-Maleylacetate (R03893, EC 3.1.1.45). Catalysed by carboxymethylenebutenolidase: RD110_01790, RD110_12745, RD110_20985.
- 1,2-Dichloroethane <=> 2-Chloroethanol. 1,2-Dichloroethane + H2O <=> 2-Chloroethanol + Hydrochloric acid (R05284, EC 3.8.1.5). Catalysed by haloalkane dehalogenase: RD110_13865.
- Chloroacetaldehyde <=> Chloroacetic acid. Chloroacetaldehyde + NAD+ + H2O <=> Chloroacetic acid + NADH + H+ (R05286, EC 1.2.1.3). Catalysed by aldehyde dehydrogenase (NAD+): RD110_04675, RD110_13070, RD110_24395.
- Chloroacetic acid <=> Glycolate. Chloroacetic acid + H2O <=> Glycolate + Hydrochloric acid (R05287, EC 3.8.1.2, 3.8.1.3). Catalysed by 2-haloacid dehalogenase: RD110_03410, RD110_09015, RD110_24385, RD110_24455; haloacetate dehalogenase: RD110_23365, RD110_23610.
- trans-1,3-Dichloropropene <=> trans-3-Chloro-2-propene-1-ol. trans-1,3-Dichloropropene + H2O <=> trans-3-Chloro-2-propene-1-ol + Hydrochloric acid (R05367, EC 3.8.1.5). Catalysed by haloalkane dehalogenase: RD110_13865.
- trans-3-Chloro-2-propene-1-ol <=> trans-3-Chloroallyl aldehyde. trans-3-Chloro-2-propene-1-ol + NAD+ <=> trans-3-Chloroallyl aldehyde + NADH + H+ (R05233, EC 1.1.1.1). Catalysed by S-(hydroxymethyl)glutathione dehydrogenase / alcohol dehydrogenase: RD110_16350; alcohol dehydrogenase, propanol-preferring: RD110_08670, RD110_14940.
- trans-3-Chloroallyl aldehyde <=> trans-3-Chloroacrylic acid. trans-3-Chloroallyl aldehyde + H2O <=> trans-3-Chloroacrylic acid + 2 H+ (R05237, EC 1.2.1.3). Catalysed by aldehyde dehydrogenase (NAD+): RD110_04675, RD110_13070, RD110_24395.
- cis-1,3-Dichloropropene <=> cis-3-Chloro-2-propene-1-ol. cis-1,3-Dichloropropene + H2O <=> cis-3-Chloro-2-propene-1-ol + Hydrochloric acid (R05368, EC 3.8.1.5). Catalysed by haloalkane dehalogenase: RD110_13865.
- cis-3-Chloro-2-propene-1-ol <=> cis-3-Chloroallyl aldehyde. cis-3-Chloro-2-propene-1-ol + NAD+ <=> cis-3-Chloroallyl aldehyde + NADH + H+ (R05234, EC 1.1.1.1). Catalysed by S-(hydroxymethyl)glutathione dehydrogenase / alcohol dehydrogenase: RD110_16350; alcohol dehydrogenase, propanol-preferring: RD110_08670, RD110_14940.
- cis-3-Chloroallyl aldehyde <=> cis-3-Chloroacrylic acid. cis-3-Chloroallyl aldehyde + H2O <=> cis-3-Chloroacrylic acid + 2 H+ (R05238, EC 1.2.1.3). Catalysed by aldehyde dehydrogenase (NAD+): RD110_04675, RD110_13070, RD110_24395.
- 4-Hydroxyphthalate <=> 3-Hydroxybenzoate. 4-Hydroxyphthalate <=> 3-Hydroxybenzoate + CO2 (R05375, EC 4.1.1.55). Catalysed by 4,5-dihydroxyphthalate decarboxylase: RD110_17805, RD110_25750.
- 1,3,4,6-Tetrachloro-1,4-cyclohexadiene <=> 2,4,5-Trichloro-2,5-cyclohexadiene-1-ol. 1,3,4,6-Tetrachloro-1,4-cyclohexadiene + H2O <=> 2,4,5-Trichloro-2,5-cyclohexadiene-1-ol + Hydrochloric acid (R05369, EC 3.8.1.5). Catalysed by haloalkane dehalogenase: RD110_13865.
- 2,4,5-Trichloro-2,5-cyclohexadiene-1-ol <=> 2,5-Dichloro-2,5-cyclohexadiene-1,4-diol. 2,4,5-Trichloro-2,5-cyclohexadiene-1-ol + H2O <=> 2,5-Dichloro-2,5-cyclohexadiene-1,4-diol + Hydrochloric acid (R05370, EC 3.8.1.5). Catalysed by haloalkane dehalogenase: RD110_13865.
- Benzoylacetyl-CoA <=> Benzoyl-CoA. Benzoylacetyl-CoA + CoA <=> Benzoyl-CoA + Acetyl-CoA (R05506, EC 2.3.1.16). Catalysed by acetyl-CoA acyltransferase: RD110_14110, RD110_26295, RD110_04455, RD110_26450.
- 3-(3-Hydroxyphenyl)propanoic acid <=> 3-(2,3-Dihydroxyphenyl)propanoate. 3-(3-Hydroxyphenyl)propanoic acid + Oxygen + NADH + H+ <=> 3-(2,3-Dihydroxyphenyl)propanoate + H2O + NAD+ (R06786, EC 1.14.13.127). Catalysed by 3-(3-hydroxy-phenyl)propionate hydroxylase: RD110_22340, RD110_22775.
- Phenylpropanoate <=> cis-3-(Carboxy-ethyl)-3,5-cyclo-hexadiene-1,2-diol. Phenylpropanoate + Oxygen + NADH + H+ <=> cis-3-(Carboxy-ethyl)-3,5-cyclo-hexadiene-1,2-diol + NAD+ (R06782, EC 1.14.12.19). Catalysed by 3-phenylpropionate/trans-cinnamate dioxygenase ferredoxin reductase component: RD110_24895.
- Lactoyl-CoA <=> (S)-Lactate. Lactoyl-CoA + Acetate <=> (S)-Lactate + Acetyl-CoA (R05508, EC 2.8.3.1). Catalysed by propionate CoA-transferase: RD110_01565, RD110_15095.
- cis-2-Chloro-4-carboxymethylenebut-2-en-1,4-olide <=> 2-Chloromaleylacetate. cis-2-Chloro-4-carboxymethylenebut-2-en-1,4-olide + H2O <=> 2-Chloromaleylacetate (R05511, EC 3.1.1.45). Catalysed by carboxymethylenebutenolidase: RD110_01790, RD110_12745, RD110_20985.
- trans-4-Carboxymethylenebut-2-en-4-olide <=> 2-Maleylacetate. trans-4-Carboxymethylenebut-2-en-4-olide + H2O <=> 2-Maleylacetate (R06838, EC 3.1.1.45). Catalysed by carboxymethylenebutenolidase: RD110_01790, RD110_12745, RD110_20985.
- 1-Carboxybiuret <=> Urea-1,3-dicarboxylate. 1-Carboxybiuret + H2O <=> Urea-1,3-dicarboxylate + Ammonia (R12333, EC 3.5.1.131). Catalysed by 1-carboxybiuret hydrolase: RD110_11425.
- Urea-1-carboxylate <=> CO2. Urea-1-carboxylate + H2O <=> 2 CO2 + 2 Ammonia (R00005, EC 3.5.1.54). Catalysed by allophanate hydrolase: RD110_11400.
- Biuret <=> Urea-1-carboxylate. Biuret + H2O <=> Urea-1-carboxylate + Ammonia (R05563, EC 3.5.1.84). Catalysed by biuret amidohydrolase: RD110_11450, RD110_11465.
- D-Mannonate <=> 2-Dehydro-3-deoxy-D-gluconate. D-Mannonate <=> 2-Dehydro-3-deoxy-D-gluconate + H2O (R05606, EC 4.2.1.8). Catalysed by mannonate dehydratase: RD110_13210, RD110_22800.
- Ferulate <=> Feruloyl-CoA. Ferulate + CoA + ATP <=> Feruloyl-CoA + Products of ATP breakdown (R05744, EC 6.2.1.34). Catalysed by trans-feruloyl-CoA synthase: RD110_11720.
- 2,5-Dichloro-carboxymethylenebut-2-en-4-olide <=> 2,5-Dichloro-4-oxohex-2-enedioate. 2,5-Dichloro-carboxymethylenebut-2-en-4-olide + H2O <=> 2,5-Dichloro-4-oxohex-2-enedioate (R06835, EC 3.1.1.45). Catalysed by carboxymethylenebutenolidase: RD110_01790, RD110_12745, RD110_20985.
- 2,5-Dichloro-4-oxohex-2-enedioate <=> 2-Chloro-3-oxoadipate. 2,5-Dichloro-4-oxohex-2-enedioate + 2 NADH + 2 H+ <=> 2-Chloro-3-oxoadipate + Hydrochloric acid + 2 NAD+ (R06848, EC 1.3.1.32). Catalysed by maleylacetate reductase: RD110_04420.
- 4-Hydroxyphenacyl alcohol <=> 4-Hydroxybenzoate. 4-Hydroxyphenacyl alcohol + Oxygen <=> 4-Hydroxybenzoate + Formate (R01305, EC 1.13.11.41). Catalysed by 2,4'-dihydroxyacetophenone dioxygenase: RD110_09805.
- 1-Hydroxymethylnaphthalene <=> 1-Naphthaldehyde. 1-Hydroxymethylnaphthalene + NAD+ <=> 1-Naphthaldehyde + NADH + H+ (R06917, EC 1.1.1.1). Catalysed by S-(hydroxymethyl)glutathione dehydrogenase / alcohol dehydrogenase: RD110_16350; alcohol dehydrogenase, propanol-preferring: RD110_08670, RD110_14940.
- (2-Naphthyl)methanol <=> 2-Naphthaldehyde. (2-Naphthyl)methanol + NAD+ <=> 2-Naphthaldehyde + NADH + H+ (R06927, EC 1.1.1.1). Catalysed by S-(hydroxymethyl)glutathione dehydrogenase / alcohol dehydrogenase: RD110_16350; alcohol dehydrogenase, propanol-preferring: RD110_08670, RD110_14940.
- 2-Phenylacetamide <=> Phenylacetic acid. 2-Phenylacetamide + H2O <=> Phenylacetic acid + Ammonia (R02540, EC 3.5.1.4). Catalysed by amidase: amiE, RD110_23290, RD110_24495.
- Phenylacetonitrile <=> Phenylacetic acid. Phenylacetonitrile + 2 H2O <=> Phenylacetic acid + Ammonia (R07855, EC 3.5.5.1). Catalysed by nitrilase: RD110_19125, RD110_25810.
- (S)-Mandelate <=> alpha-Oxo-benzeneacetic acid. (S)-Mandelate + FMN <=> alpha-Oxo-benzeneacetic acid + Reduced FMN (R07664, EC 1.1.99.31). Catalysed by (S)-mandelate dehydrogenase: RD110_17475, RD110_22745.
- alpha-Oxo-benzeneacetic acid <=> Benzaldehyde. alpha-Oxo-benzeneacetic acid <=> Benzaldehyde + CO2 (R01764, EC 4.1.1.7). Catalysed by benzoylformate decarboxylase: RD110_17450.
- beta-1,2,3,4,5,6-Hexachlorocyclohexane <=> beta-2,3,4,5,6-Pentachlorocyclohexanol. beta-1,2,3,4,5,6-Hexachlorocyclohexane + H2O <=> beta-2,3,4,5,6-Pentachlorocyclohexanol + Hydrochloric acid (R07669, EC 3.8.1.5). Catalysed by haloalkane dehalogenase: RD110_13865.
- beta-2,3,4,5,6-Pentachlorocyclohexanol <=> beta-2,3,5,6-Tetrachloro-1,4-cyclohexanediol. beta-2,3,4,5,6-Pentachlorocyclohexanol + H2O <=> beta-2,3,5,6-Tetrachloro-1,4-cyclohexanediol + Hydrochloric acid (R07670, EC 3.8.1.5). Catalysed by haloalkane dehalogenase: RD110_13865.
- Benzonitrile <=> Benzoate. Benzonitrile + 2 H2O <=> Benzoate + Ammonia (R05591, EC 3.5.5.1). Catalysed by nitrilase: RD110_19125, RD110_25810.
- Benzamide <=> Benzoate. Benzamide + H2O <=> Benzoate + Ammonia (R05590, EC 3.5.1.4). Catalysed by amidase: amiE, RD110_23290, RD110_24495.
- 5-Fluoromuconolactone <=> 2-Maleylacetate. 5-Fluoromuconolactone + H2O <=> 2-Maleylacetate + Hydrofluoric acid (R08120, EC 3.1.1.45). Catalysed by carboxymethylenebutenolidase: RD110_01790, RD110_12745, RD110_20985.
- 4-Fluoromuconolactone <=> 2-Maleylacetate. 4-Fluoromuconolactone + H2O <=> 2-Maleylacetate + Hydrofluoric acid (R08121, EC 3.1.1.45). Catalysed by carboxymethylenebutenolidase: RD110_01790, RD110_12745, RD110_20985.
- L-Fucose <=> L-Fucono-1,5-lactone. L-Fucose + NAD+ <=> L-Fucono-1,5-lactone + NADH + H+ (R08926, EC 1.1.1.122). Catalysed by D-threo-aldose 1-dehydrogenase: RD110_26610.
- L-Fucono-1,5-lactone <=> L-Fuconate. L-Fucono-1,5-lactone + H2O <=> L-Fuconate (R10689, EC 3.1.1.120). Catalysed by L-fucono-1,5-lactonase: RD110_26605.
- 2-Dehydro-3-deoxy-L-fuconate <=> 2,4-Diketo-3-deoxy-L-fuconate. 2-Dehydro-3-deoxy-L-fuconate + NAD+ <=> 2,4-Diketo-3-deoxy-L-fuconate + NADH + H+ (R10690, EC 1.1.1.434). Catalysed by 2-dehydro-3-deoxy-L-fuconate 4-dehydrogenase: RD110_04405.
- 2,3,5-Trichlorodienelactone <=> 2,3,5-Trichloromaleylacetate. 2,3,5-Trichlorodienelactone + H2O <=> 2,3,5-Trichloromaleylacetate (R09136, EC 3.1.1.45). Catalysed by carboxymethylenebutenolidase: RD110_01790, RD110_12745, RD110_20985.
- 2,3,5-Trichloromaleylacetate <=> 2,4-Dichloro-3-oxoadipate. 2,3,5-Trichloromaleylacetate + 2 NADH + 2 H+ <=> 2,4-Dichloro-3-oxoadipate + 2 NAD+ + Hydrochloric acid (R09137, EC 1.3.1.32). Catalysed by maleylacetate reductase: RD110_04420.
- 2,3,5-Trichloromaleylacetate <=> 2,4-Dichloro-3-oxoadipate. 2,3,5-Trichloromaleylacetate + 2 NADPH + 2 H+ <=> 2,4-Dichloro-3-oxoadipate + 2 NADP+ + Hydrochloric acid (R09138, EC 1.3.1.32). Catalysed by maleylacetate reductase: RD110_04420.
- 3-Chloro-2-methyldienelactone <=> 3-Chloro-2-methylmaleylacetate. 3-Chloro-2-methyldienelactone + H2O <=> 3-Chloro-2-methylmaleylacetate (R09220, EC 3.1.1.45). Catalysed by carboxymethylenebutenolidase: RD110_01790, RD110_12745, RD110_20985.
- 2-Chloro-5-methyl-cis-dienelactone <=> 2-Chloro-5-methylmaleylacetate. 2-Chloro-5-methyl-cis-dienelactone + H2O <=> 2-Chloro-5-methylmaleylacetate (R09222, EC 3.1.1.45). Catalysed by carboxymethylenebutenolidase: RD110_01790, RD110_12745, RD110_20985.
- 2-Chloro-5-methylmaleylacetate <=> 5-Methylmaleylacetate. 2-Chloro-5-methylmaleylacetate + NADH + H+ <=> 5-Methylmaleylacetate + NAD+ + Hydrochloric acid (R09223, EC 1.3.1.32). Catalysed by maleylacetate reductase: RD110_04420.
- 5-Methylmaleylacetate <=> 2-Methyl-3-oxoadipate. 5-Methylmaleylacetate + NADH + H+ <=> 2-Methyl-3-oxoadipate + NAD+ (R09224, EC 1.3.1.32). Catalysed by maleylacetate reductase: RD110_04420.
- 3-O-Methylgallate <=> 2-Pyrone-4,6-dicarboxylate. 3-O-Methylgallate + Oxygen <=> 2-Pyrone-4,6-dicarboxylate + Methanol (R04280, EC 1.13.11.8). Catalysed by protocatechuate 4,5-dioxygenase, alpha chain: RD110_08820, RD110_16985; protocatechuate 4,5-dioxygenase, beta chain: RD110_08825, RD110_16980.
- Gallate <=> (1E)-4-Oxobut-1-ene-1,2,4-tricarboxylate. Gallate + Oxygen <=> (1E)-4-Oxobut-1-ene-1,2,4-tricarboxylate (R09565, EC 1.13.11.8). Catalysed by protocatechuate 4,5-dioxygenase, alpha chain: RD110_08820, RD110_16985; protocatechuate 4,5-dioxygenase, beta chain: RD110_08825, RD110_16980.
- 3-O-Methylgallate <=> 4-Carboxy-2-hydroxy-6-methoxy-6-oxohexa-2,4-dienoate. 3-O-Methylgallate + Oxygen <=> 4-Carboxy-2-hydroxy-6-methoxy-6-oxohexa-2,4-dienoate (R09272, EC 1.13.11.8). Catalysed by protocatechuate 4,5-dioxygenase, alpha chain: RD110_08820, RD110_16985; protocatechuate 4,5-dioxygenase, beta chain: RD110_08825, RD110_16980.
- 1D-chiro-Inositol <=> 1-Keto-D-chiro-inositol. 1D-chiro-Inositol + NAD+ <=> 1-Keto-D-chiro-inositol + NADH + H+ (R09951, EC 1.1.1.369). Catalysed by myo-inositol 2-dehydrogenase / D-chiro-inositol 1-dehydrogenase: RD110_03775, RD110_21160.
- Methanesulfonic acid <=> Sulfite. Methanesulfonic acid + Reduced FMN + Oxygen <=> FMN + Sulfite + H2O + Formaldehyde (R10206, EC 1.14.14.34, 1.14.14.5). Catalysed by FMN reductase: RD110_12865.
- 2,4-Dimethylphenol <=> 4-Hydroxy-3-methylbenzaldehyde. 2,4-Dimethylphenol + 4 Oxidized azurin + H2O <=> 4-Hydroxy-3-methylbenzaldehyde + 4 Reduced azurin + 4 H+ (R11194, EC 1.17.9.1). Catalysed by 4-cresol dehydrogenase (hydroxylating) flavoprotein subunit: RD110_21665.
- Oxamate <=> Ammonia + Oxalate. Oxamate + H2O <=> Oxalate + Ammonia (R11617, EC 3.5.1.126). Catalysed by oxamate amidohydrolase: RD110_21205.
- 2-Aminoethylphosphonate <=> Phosphonoacetaldehyde. 2-Aminoethylphosphonate + Oxygen + H2O <=> Phosphonoacetaldehyde + Ammonia + Hydrogen peroxide (R13389, EC 1.5.3.27). Catalysed by 2-(methylaminoethyl)phosphonate oxidase: RD110_14565.
- 3,24-Dioxocholest-4-en-26-oyl-CoA <=> 3-Oxochol-4-en-24-oyl-CoA. 3,24-Dioxocholest-4-en-26-oyl-CoA + CoA <=> 3-Oxochol-4-en-24-oyl-CoA + Propanoyl-CoA (R13467, EC 2.3.1.16). Catalysed by acetyl-CoA acyltransferase: RD110_14110, RD110_26295, RD110_04455, RD110_26450.
- 3,22-Dioxochol-4-en-24-oyl-CoA <=> 3-Oxopregnene-20-carboxyl-CoA. 3,22-Dioxochol-4-en-24-oyl-CoA + CoA <=> 3-Oxopregnene-20-carboxyl-CoA + Acetyl-CoA (R13471, EC 2.3.1.16). Catalysed by acetyl-CoA acyltransferase: RD110_14110, RD110_26295, RD110_04455, RD110_26450.
- 3-[(3aS,4S,5R,7aS)-5-Hydroxy-7a-methyl-1-oxooctahydro-1H-inden-4-yl]-3-oxopropanoyl-CoA <=> (3aS,4S,5R,7aS)-5-Hydroxy-7a-methyl-1-oxooctahydro-1H-indene-4-carboxyl-CoA + Acetyl-CoA. 3-[(3aS,4S,5R,7aS)-5-Hydroxy-7a-methyl-1-oxooctahydro-1H-inden-4-yl]-3-oxopropanoyl-CoA + CoA <=> (3aS,4S,5R,7aS)-5-Hydroxy-7a-methyl-1-oxooctahydro-1H-indene-4-carboxyl-CoA + Acetyl-CoA (R13479, EC 2.3.1.16). Catalysed by acetyl-CoA acyltransferase: RD110_14110, RD110_26295, RD110_04455, RD110_26450.
- 9-Carboxy-6-methyl-3,7-dioxononanoyl-CoA <=> 7-Carboxy-4-methyl-5-oxoheptanoyl-CoA. 9-Carboxy-6-methyl-3,7-dioxononanoyl-CoA + CoA <=> 7-Carboxy-4-methyl-5-oxoheptanoyl-CoA + Acetyl-CoA (R13483, EC 2.3.1.16). Catalysed by acetyl-CoA acyltransferase: RD110_14110, RD110_26295, RD110_04455, RD110_26450.

[Other genes on the map]
- RD110_26245: CoA transferase [K01796; EC 5.1.99.4]
- RD110_11870: 5-dehydro-4-deoxy-D-glucuronate isomerase [K01815; EC 5.3.1.17]
- RD110_26615: ribose ABC transporter [K02431; EC 5.1.3.29]
- RD110_18365: ferredoxin, 2Fe-2S type, ISC system [K04755]
- RD110_11865: pectin degradation protein [K26933; EC 4.2.99.25]

The pathway described above: Microbial metabolism in diverse environments - Rhodoferax koreensis
KEGG pathway rhy01120

[Modules complete in this genome]
- Pentose phosphate pathway, non-oxidative phase, fructose-6P => ribose-5P (M00007)
- CAM (Crassulacean acid metabolism), dark (M00168)
- Phthalate degradation, phthalate => protocatechuate (M00623)
